Lactobacillus paracasei subsp. paracasei Lpp229 (Tjmoutinho/Lactobacillus): Reactions with no subsystem (part 2 of 2)
Organism: Lacticaseibacillus paracasei subsp. paracasei Lpp229
286 reactions and 220 genes.

145. rxn06752 (rxn06752_c), EC 3.2.1.18
   H2O + GM2 <=> Neu5Ac + GA2  (cytosol)
   Genes: 1256197_._3_._peg_._1229 or 1256197_._3_._peg_._219 or 1256197_._3_._peg_._719

146. rxn06394 (rxn06394_c), EC 3.2.1.18
   Neu5Ac + LacCer <=> H2O + GM3  (cytosol)
   Genes: 1256197_._3_._peg_._1229 or 1256197_._3_._peg_._219 or 1256197_._3_._peg_._719

147. rxn03467 (rxn03467_c), EC 3.2.1.18
   H2O + GT1b <=> Neu5Ac + GD1b  (cytosol)
   Genes: 1256197_._3_._peg_._1229 or 1256197_._3_._peg_._219 or 1256197_._3_._peg_._719

148. rxn06760 (rxn06760_c), EC 3.2.1.18
   Neu5Ac + GM1 <=> H2O + GD1a  (cytosol)
   Genes: 1256197_._3_._peg_._1229 or 1256197_._3_._peg_._219 or 1256197_._3_._peg_._719

149. rxn03185 (rxn03185_c), EC 2.4.99.8
   CMP-N-acetylneuraminate + GD1a <=> CMP + H+ + GT1b  (cytosol)
   Genes: 1256197_._3_._peg_._2038

150. rxn06759 (rxn06759_c), EC 2.4.99.8
   CMP-N-acetylneuraminate + GM1 <=> CMP + H+ + GD1b  (cytosol)
   Genes: 1256197_._3_._peg_._2038

151. ATP:nucleoside-phosphate phosphotransferase (rxn05814_c), EC 2.7.4.4
   ATP + Nucleoside phosphate <=> ADP + NDP  (cytosol)
   Genes: 1256197_._3_._peg_._2046

152. myristoyl-lipoteichoic acid synthesis (n=24), unlinked, D-alanine substituted (rxn10317_c)
   24 ATP + 24 D-Alanine + Myristoyllipoteichoic acid (n=24), linked, unsubstituted => 24 PPi + 24 AMP + 50 H+ + Myristoyllipoteichoic acid (n=24), linked, D-alanine substituted  (cytosol)
   Genes: 1256197_._3_._peg_._1062

153. diacylglycerol kinase (n-C14:1) (rxn08296_c), EC 2.7.1.107
   ATP + 1,2-Diacyl-sn-glycerol ditetradec-7-enoyl <=> ADP + 1,2-ditetradec-7-enoyl-sn-glycerol 3-phosphate  (cytosol)
   Genes: 1256197_._3_._peg_._2857

154. CDP-diacylglycerol synthetase (n-C14:1) (rxn08308_c), EC 2.7.7.41
   CTP + 1,2-ditetradec-7-enoyl-sn-glycerol 3-phosphate <=> PPi + H+ + CDP-1,2-ditetradec-7-enoylglycerol  (cytosol)
   Genes: 1256197_._3_._peg_._1916

155. O3-acetyl-L-serine:thiosulfate 2-amino-2-carboxyethyltransferase (reducing, L-cysteine-forming) (rxn05733_c), EC 2.5.1.47, 2.5.1.49
   H2S2O3 + O-Acetyl-L-serine + trdrd => Acetate + H+ + Sulfite + L-Cysteine + trdox  (cytosol)
   Genes: 1256197_._3_._peg_._2595

156. citrate oxaloacetate-lyase (forming acetate from the pro-S carboxymethyl group of citrate) (rxn00265_c), EC 4.1.3.6
   Citrate <=> Acetate + Oxaloacetate  (cytosol)
   Genes: 1256197_._3_._peg_._622 or 1256197_._3_._peg_._621 or 1256197_._3_._peg_._623

157. rxn02687 (rxn02687_c), EC 1.1.1.379, 1.2.1.-
   NAD + (R)-Mandelate <=> NADH + H+ + Benzoylformate  (cytosol)
   Genes: 1256197_._3_._peg_._3045

158. 4-methyl-pentanoyl-ACP:malonyl-[acyl-carrier-protein] C-acyltransferase (decarboxylating) (rxn05413_c), EC 2.3.1.0
   Malonyl-acyl-carrierprotein- + 4-methyl-pentanoyl-ACP => CO2 + ACP + 6-methyl-3-oxo-heptanoyl-ACP  (cytosol)
   Genes: (1256197_._3_._peg_._1823 or 1256197_._3_._peg_._1824) and 1256197_._3_._peg_._1815

159. ATP:sedoheptulose 1-phosphotransferase (rxn02703_c), EC 2.7.1.3
   ATP + Volemulose <=> ADP + Sedoheptulose 1-phosphate  (cytosol)
   Genes: 1256197_._3_._peg_._1185

160. reduced-riboflavin:NAD+ oxidoreductase (rxn08521_c), EC 1.5.1.30, 1.5.1.41
   NADH + 2 H+ + Riboflavin <=> NAD + Reduced riboflavin  (cytosol)
   Genes: 1256197_._3_._peg_._588

161. 2-Acetolactate carboxy-lyase (rxn02113_c), EC 4.1.1.5
   H+ + ALCTT => CO2 + ACTN  (cytosol)
   Genes: 1256197_._3_._peg_._765

162. NAD kinase (dTTP) (rxn10060_c), EC 2.7.1.23
   NAD + TTP <=> NADP + H+ + dTDP  (cytosol)
   Genes: 1256197_._3_._peg_._2375

163. methionyl aminopeptidase (rxn12638_c)
   H2O + gly-pro-L => Glycine + L-Proline  (cytosol)
   Genes: 1256197_._3_._peg_._1282 or (1256197_._3_._peg_._2561 or 1256197_._3_._peg_._940)

164. lactate oxidation (rxn08792_c), EC 1.1.2.3
   L-Lactate + Ubiquinone-8 => Pyruvate + Ubiquinol-8  (cytosol)
   Genes: 1256197_._3_._peg_._1241 or 1256197_._3_._peg_._1670 or 1256197_._3_._peg_._2452 or 1256197_._3_._peg_._2637

165. 2-Acetolactate pyruvate-lyase (carboxylating) (rxn02185_c), EC 2.2.1.6
   TPP + ALCTT <=> Pyruvate + 2-Hydroxyethyl-ThPP  (cytosol)
   Genes: 1256197_._3_._peg_._764

166. 6-methyl-heptanoyl-ACP:malonyl-[acyl-carrier-protein] C-acyltransferase (decarboxylating) (rxn05417_c), EC 2.3.1.0
   Malonyl-acyl-carrierprotein- + 6-methyl-heptanoyl-ACP => CO2 + ACP + 8-methyl-3-oxo-nonanoyl-ACP  (cytosol)
   Genes: (1256197_._3_._peg_._1823 or 1256197_._3_._peg_._1824) and 1256197_._3_._peg_._1815

167. isopentadecanoyl-Diacylglycerol kinase (rxn10256_c), EC 2.7.1.107
   ATP + 1,2-Diisopentadecanoyl-sn-glycerol <=> ADP + 1,2-diisopentadecanoyl-sn-glycerol 3-phosphate  (cytosol)
   Genes: 1256197_._3_._peg_._2857

168. isopentadecanoyl-phosphatidate cytidylyltransferase (rxn10223_c), EC 2.7.7.41
   CTP + 1,2-diisopentadecanoyl-sn-glycerol 3-phosphate <=> PPi + H+ + CDP-1,2-diisopentadecanoylglycerol  (cytosol)
   Genes: 1256197_._3_._peg_._1916

169. Biuret amidohydrolase (rxn03848_c), EC 3.5.1.84
   H2O + H+ + Biuret <=> CO2 + NH3 + Urea  (cytosol)
   Genes: 1256197_._3_._peg_._2759

170. D-ribose aldose-ketose-isomerase (rxn00798_c), EC 5.3.1.20
   D-Ribose <=> D-Ribulose  (cytosol)
   Genes: 1256197_._3_._peg_._65

171. diacylglycerol kinase (n-C18:1) (rxn08300_c), EC 2.7.1.107
   ATP + 1,2-Diacyl-sn-glycerol dioctadec-11-enoyl <=> ADP + 1,2-dioctadec-11-enoyl-sn-glycerol 3-phosphate  (cytosol)
   Genes: 1256197_._3_._peg_._2857

172. CDP-diacylglycerol synthetase (n-C18:1) (rxn08312_c), EC 2.7.7.41
   CTP + 1,2-dioctadec-11-enoyl-sn-glycerol 3-phosphate <=> PPi + H+ + CDP-1,2-dioctadec-11-enoylglycerol  (cytosol)
   Genes: 1256197_._3_._peg_._1916

173. diacylglycerol kinase (n-C16:0) (rxn08297_c), EC 2.7.1.107
   ATP + 1,2-Diacyl-sn-glycerol dihexadecanoyl <=> ADP + 1,2-dihexadecanoyl-sn-glycerol 3-phosphate  (cytosol)
   Genes: 1256197_._3_._peg_._2857

174. CDP-diacylglycerol synthetase (n-C16:0) (rxn08309_c), EC 2.7.7.41
   CTP + 1,2-dihexadecanoyl-sn-glycerol 3-phosphate <=> PPi + H+ + CDP-1,2-dihexadecanoylglycerol  (cytosol)
   Genes: 1256197_._3_._peg_._1916

175. isopentadecanoyl-lipoteichoic acid synthesis (n=24), unlinked, D-alanine substituted (rxn10322_c)
   24 ATP + 24 D-Alanine + Isopentadecanoyllipoteichoic acid (n=24), linked, unsubstituted => 24 PPi + 24 AMP + 48 H+ + Isopentadecanoyllipoteichoic acid (n=24), linked, D-alanine substituted  (cytosol)
   Genes: 1256197_._3_._peg_._1062

176. Undecaprenyl-diphospho-N-acetylmuramoyl-(N-acetylglucosamine)- (rxn03406_c), EC 6.3.1.2
   ATP + NH3 + Undecaprenyl-diphospho-N-acetylmuramoyl-(N-acetylglucosamine)-L-alanyl-D-glutamyl-L-lysyl-D-alanyl-D-alanine => ADP + Phosphate + H+ + Undecaprenyl-diphospho-N-acetylmuramoyl-(N-acetylglucosamine)-L-alanyl-D-glutaminyl-L-lysyl-D-alanyl-D-alanine  (cytosol)
   Genes: 1256197_._3_._peg_._477

177. guanylate kinase (GMP:dATP) (rxn09562_c)
   H+ + dATP + GMP <=> GDP + dADP  (cytosol)
   Genes: 1256197_._3_._peg_._2046

178. rxn03282 (rxn03282_c), EC 1.1.1.1
   NAD + 5beta-Cholestane-3alpha,7alpha,26-triol <=> NADH + H+ + 3alpha,7alpha-Dihydroxy-5beta-cholestan-26-al  (cytosol)
   Genes: 1256197_._3_._peg_._1461 or 1256197_._3_._peg_._2394

179. Isomaltose 6-alpha-D-glucanohydrolase (rxn01259_c), EC 3.2.1.10
   H2O + Brachiose => 2 D-Glucose  (cytosol)
   Genes: 1256197_._3_._peg_._2801 or 1256197_._3_._peg_._637

180. RNA transcription (rxn13784_c)
   => RNA transcription  (cytosol)
   Genes: (1256197_._3_._peg_._1189 or 1256197_._3_._peg_._2914) and 1256197_._3_._peg_._1521 and 1256197_._3_._peg_._1588 and 1256197_._3_._peg_._1589 and 1256197_._3_._peg_._247 and 1256197_._3_._peg_._561 and 1256197_._3_._peg_._907 and 1256197_._3_._peg_._93 and 1256197_._3_._peg_._94

181. N-Methylhexanamide amidohydrolase (rxn02584_c), EC 3.5.1.39
   H2O + N-Methylhexanamide <=> Methanamine + Hexanoate  (cytosol)
   Genes: 1256197_._3_._peg_._2354

182. ATP:[protein]-L-tyrosine O-phosphotransferase (receptor-type) (rxn06181_c), EC 2.7.10.1, 2.7.10.2, 2.7.12.1
   ATP + Protein tyrosine <=> ADP + Protein tyrosine phosphate  (cytosol)
   Genes: 1256197_._3_._peg_._1568

183. Acetyl-CoA:maltose O-acetyltransferase (rxn01133_c), EC 2.3.1.79
   Acetyl-CoA + Maltose => CoA + Acetyl-maltose  (cytosol)
   Genes: 1256197_._3_._peg_._2946

184. isotetradecanoyl-lipoteichoic acid synthesis (n=24), unlinked, D-alanine substituted (rxn10321_c)
   24 ATP + 24 D-Alanine + Isotetradecanoyllipoteichoic acid (n=24), linked, unsubstituted => 24 PPi + 24 AMP + 48 H+ + Isotetradecanoyllipoteichoic acid (n=24), linked, D-alanine substituted  (cytosol)
   Genes: 1256197_._3_._peg_._1062

185. aminopeptidase (rxn12643_c), EC 3.4.13.18
   H2O + Ala-Leu => L-Alanine + L-Leucine  (cytosol)
   Genes: 1256197_._3_._peg_._1282 or (1256197_._3_._peg_._2561 or 1256197_._3_._peg_._940)

186. Secondary_alcohol:NAD+ oxidoreductase (rxn05872_c), EC 1.1.1.1
   NAD + Secondary alcohol <=> NADH + H+ + Ketone  (cytosol)
   Genes: 1256197_._3_._peg_._1461 or 1256197_._3_._peg_._2394

187. myristoyl-lipoteichoic acid synthesis (n=24), linked, glucose substituted (rxn10299_c), EC 2.4.1.52
   24 UDP-glucose + Myristoyllipoteichoic acid (n=24), linked, unsubstituted <=> 24 UDP + Myristoyllipoteichoic acid (n=24), linked, glucose substituted  (cytosol)
   Genes: 1256197_._3_._peg_._2754 or 1256197_._3_._peg_._609

188. Protein biosynthesis (rxn13782_c)
   => Protein biosynthesis  (cytosol)
   Genes: (1256197_._3_._peg_._1999 or 1256197_._3_._peg_._2000) and (1256197_._3_._peg_._2367 or 1256197_._3_._peg_._705) and (1256197_._3_._peg_._2447 or 1256197_._3_._peg_._2448) and (1256197_._3_._peg_._2984 or 1256197_._3_._peg_._2985) and 1256197_._3_._peg_._1036 and 1256197_._3_._peg_._1042 and 1256197_._3_._peg_._1076 and 1256197_._3_._peg_._1163 and 1256197_._3_._peg_._1164 and 1256197_._3_._peg_._1269 and 1256197_._3_._peg_._1274 and 1256197_._3_._peg_._1304 and 1256197_._3_._peg_._1312 and 1256197_._3_._peg_._1331 and 1256197_._3_._peg_._1335 and 1256197_._3_._peg_._1347 and 1256197_._3_._peg_._1377 and 1256197_._3_._peg_._1378 and 1256197_._3_._peg_._1572 and 1256197_._3_._peg_._1604 and 1256197_._3_._peg_._1690 and 1256197_._3_._peg_._1923 and 1256197_._3_._peg_._2086 and 1256197_._3_._peg_._214 and 1256197_._3_._peg_._215 and 1256197_._3_._peg_._216 and 1256197_._3_._peg_._2302 and 1256197_._3_._peg_._234 and 1256197_._3_._peg_._236 and 1256197_._3_._peg_._246 and 1256197_._3_._peg_._2558 and 1256197_._3_._peg_._2560 and 1256197_._3_._peg_._2584 and 1256197_._3_._peg_._2616 and 1256197_._3_._peg_._2767 and 1256197_._3_._peg_._2894 and 1256197_._3_._peg_._2973 and 1256197_._3_._peg_._3053 and 1256197_._3_._peg_._358 and 1256197_._3_._peg_._400 and 1256197_._3_._peg_._404 and 1256197_._3_._peg_._548 and 1256197_._3_._peg_._549 and 1256197_._3_._peg_._560 and 1256197_._3_._peg_._562 and 1256197_._3_._peg_._563 and 1256197_._3_._peg_._567 and 1256197_._3_._peg_._568 and 1256197_._3_._peg_._569 and 1256197_._3_._peg_._570 and 1256197_._3_._peg_._571 and 1256197_._3_._peg_._572 and 1256197_._3_._peg_._573 and 1256197_._3_._peg_._574 and 1256197_._3_._peg_._575 and 1256197_._3_._peg_._576 and 1256197_._3_._peg_._577 and 1256197_._3_._peg_._578 and 1256197_._3_._peg_._579 and 1256197_._3_._peg_._580 and 1256197_._3_._peg_._581 and 1256197_._3_._peg_._582 and 1256197_._3_._peg_._583 and 1256197_._3_._peg_._696 and 1256197_._3_._peg_._758 and 1256197_._3_._peg_._912 and 1256197_._3_._peg_._913 and 1256197_._3_._peg_._918 and 1256197_._3_._peg_._919 and 1256197_._3_._peg_._927 and 1256197_._3_._peg_._991

189. D-Mannitol-1-phosphate:NAD+ 5-oxidoreductase (rxn00546_c), EC 1.1.1.17
   NAD + D-mannitol-1-phosphate <=> NADH + H+ + D-fructose-6-phosphate  (cytosol)
   Genes: (1256197_._3_._peg_._1946 or 1256197_._3_._peg_._274) or (1256197_._3_._peg_._1946 or 1256197_._3_._peg_._274)

190. ITP:D-fructose-6-phosphate 1-phosphotransferase (rxn00557_c), EC 2.7.1.11
   ITP + D-fructose-6-phosphate <=> H+ + IDP + D-fructose-1,6-bisphosphate  (cytosol)
   Genes: 1256197_._3_._peg_._748

191. UTP:D-fructose-6-phosphate 1-phosphotransferase (rxn00556_c), EC 2.7.1.11
   UTP + D-fructose-6-phosphate <=> UDP + H+ + D-fructose-1,6-bisphosphate  (cytosol)
   Genes: 1256197_._3_._peg_._748

192. ADP:D-fructose-6-phosphate 1-phosphotransferase (rxn04043_c), EC 2.7.1.146
   ADP + D-fructose-6-phosphate <=> AMP + 2 H+ + D-fructose-1,6-bisphosphate  (cytosol)
   Genes: 1256197_._3_._peg_._1702

193. CTP:D-fructose-6-phosphate 1-phosphotransferase (rxn00554_c), EC 2.7.1.11
   CTP + D-fructose-6-phosphate <=> H+ + CDP + D-fructose-1,6-bisphosphate  (cytosol)
   Genes: 1256197_._3_._peg_._748

194. D-mannose-6-phosphate aldose-ketose-isomerase (rxn00559_c), EC 5.3.1.8
   D-mannose-6-phosphate <=> D-fructose-6-phosphate  (cytosol)
   Genes: 1256197_._3_._peg_._950

195. D-glucose-6-phosphate aldose-ketose-isomerase (rxn00558_c), EC 5.3.1.9
   D-glucose-6-phosphate <=> D-fructose-6-phosphate  (cytosol)
   Genes: 1256197_._3_._peg_._2052 or 1256197_._3_._peg_._99

196. 12-methyl-tridecanoyl-ACP:malonyl-[acyl-carrier-protein] C-acyltransferase (decarboxylating) (rxn05429_c), EC 2.3.1.0
   Malonyl-acyl-carrierprotein- + 12-methyl-tridecanoyl-ACP => CO2 + ACP + 14-methyl-3-oxo-pentadecanoyl-ACP  (cytosol)
   Genes: (1256197_._3_._peg_._1823 or 1256197_._3_._peg_._1824) and 1256197_._3_._peg_._1815

197. isohexadecanoyl-Diacylglycerol kinase (rxn10258_c), EC 2.7.1.107
   ATP + 1,2-Diisohexadecanoyl-sn-glycerol <=> ADP + 1,2-diisohexadecanoyl-sn-glycerol 3-phosphate  (cytosol)
   Genes: 1256197_._3_._peg_._2857

198. isohexadecanoyl-phosphatidate cytidylyltransferase (rxn10225_c), EC 2.7.7.41
   CTP + 1,2-diisohexadecanoyl-sn-glycerol 3-phosphate <=> PPi + H+ + CDP-1,2-diisohexadecanoylglycerol  (cytosol)
   Genes: 1256197_._3_._peg_._1916

199. palmitoyl-lipoteichoic acid synthesis (n=24), unlinked, D-alanine substituted (rxn10316_c)
   24 ATP + 24 D-Alanine + Palmitoyllipoteichoic acid (n=24), linked, unsubstituted => 24 PPi + 24 AMP + 48 H+ + Palmitoyllipoteichoic acid (n=24), linked, D-alanine substituted  (cytosol)
   Genes: 1256197_._3_._peg_._1062

200. isohexadecanoyl-lipoteichoic acid synthesis (n=24), unlinked, D-alanine substituted (rxn10324_c)
   24 ATP + 24 D-Alanine + Isohexadecanoyllipoteichoic acid (n=24), linked, unsubstituted => 24 PPi + 24 AMP + 48 H+ + Isohexadecanoyllipoteichoic acid (n=24), linked, D-alanine substituted  (cytosol)
   Genes: 1256197_._3_._peg_._1062

201. Maltodextrin glucosidase (dextrin) (rxn09989_c)
   5 H2O + Dextrin => 6 D-Glucose  (cytosol)
   Genes: 1256197_._3_._peg_._2801 or 1256197_._3_._peg_._637

202. anteisopentadecanoyl-lipoteichoic acid synthesis (n=24), linked, glucose substituted (rxn10305_c), EC 2.4.1.52
   24 UDP-glucose + Anteisopentadecanoyllipoteichoic acid (n=24), linked, unsubstituted <=> 24 UDP + Anteisopentadecanoyllipoteichoic acid (n=24), linked, glucose substituted  (cytosol)
   Genes: 1256197_._3_._peg_._2754 or 1256197_._3_._peg_._609

203. UDPglucosamine 4-epimerase (rxn02737_c), EC 5.1.3.16
   UDP-glucosamine <=> UDP-galactosamine  (cytosol)
   Genes: 1256197_._3_._peg_._1987 or 1256197_._3_._peg_._2568

204. Arbutin 6-phosphate glucohydrolase (rxn08025_c), EC 3.2.1.86
   H2O + Arbutin-6P <=> D-glucose-6-phosphate + Quinol  (cytosol)
   Genes: 1256197_._3_._peg_._109 or 1256197_._3_._peg_._1229 or 1256197_._3_._peg_._1527 or 1256197_._3_._peg_._1733 or 1256197_._3_._peg_._2787

205. 6-phospho-beta-glucosidase (rxn09992_c)
   H2O + Salicin-6P => D-glucose-6-phosphate + Saligenin  (cytosol)
   Genes: 1256197_._3_._peg_._109 or 1256197_._3_._peg_._1229 or 1256197_._3_._peg_._1527 or 1256197_._3_._peg_._1733 or 1256197_._3_._peg_._2787

206. teichuronic acid (n=45), unlinked, GalNAc-GlcA repeated (rxn09996_c)
   45 UDPglucuronate + 45 UDP-N-acetyl-D-galactosamine <=> 45 UDP + 45 UMP + teichuronic acid (GlcA + GalNac, 45 repeating unit)  (cytosol)
   Genes: 1256197_._3_._peg_._2182

207. ATP:erythritol 4-phosphotransferase (rxn01754_c), EC 2.7.1.27
   ATP + Phycite <=> ADP + D-Erythritol 4-phosphate  (cytosol)
   Genes: 1256197_._3_._peg_._768 or 1256197_._3_._peg_._80

208. 3-Oxooctodecanoyl-ACP:malonyl-[acyl-carrier-protein] C-acyltransferase (decarboxylating) (rxn05460_c), EC 2.3.1.0
   hexadecanoyl-acp + Malonyl-acyl-carrierprotein- => CO2 + ACP + 3-Oxooctodecanoyl-ACP  (cytosol)
   Genes: (1256197_._3_._peg_._1823 or 1256197_._3_._peg_._1824) and 1256197_._3_._peg_._1815

209. rxn04132 (rxn04132_c)
   H2O + 5-Hydroxyisourate => CO2 + H+ + (R)-Allantoin  (cytosol)

210. L-Lactate dehydrogenase (menaquinone) (rxn08793_c), EC 1.1.2.3
   L-Lactate + Menaquinone 8 => Pyruvate + Menaquinol 8  (cytosol)
   Genes: 1256197_._3_._peg_._1241 or 1256197_._3_._peg_._1670 or 1256197_._3_._peg_._2452 or 1256197_._3_._peg_._2637

211. ATP:viomycin O-phosphotransferase (rxn02576_c), EC 2.7.1.103
   ATP + Viomycin <=> ADP + H+ + O-Phosphoviomycin  (cytosol)
   Genes: 1256197_._3_._peg_._2857

212. anteisopentadecanoyl-Diacylglycerol kinase (rxn10257_c), EC 2.7.1.107
   ATP + 1,2-Dianteisopentadecanoyl-sn-glycerol <=> ADP + 1,2-dianteisopentadecanoyl-sn-glycerol 3-phosphate  (cytosol)
   Genes: 1256197_._3_._peg_._2857

213. anteisopentadecanoyl-phosphatidate cytidylyltransferase (rxn10224_c), EC 2.7.7.41
   CTP + 1,2-dianteisopentadecanoyl-sn-glycerol 3-phosphate <=> PPi + H+ + CDP-1,2-dianteisopentadecanoylglycerol  (cytosol)
   Genes: 1256197_._3_._peg_._1916

214. anteisopentadecanoyl-lipoteichoic acid synthesis (n=24), unlinked, D-alanine substituted (rxn10323_c)
   24 ATP + 24 D-Alanine + Anteisopentadecanoyllipoteichoic acid (n=24), linked, unsubstituted => 24 PPi + 24 AMP + 47 H+ + Anteisopentadecanoyllipoteichoic acid (n=24), linked, D-alanine substituted  (cytosol)
   Genes: 1256197_._3_._peg_._1062

215. Se-Adenosylselenohomocysteine hydrolase (rxn03378_c), EC 3.3.1.1
   H2O + Se-Adenosylselenohomocysteine <=> Adenosine + Selenohomocysteine  (cytosol)
   Genes: 1256197_._3_._peg_._185

216. ATP:protein-L-histidine N(pi)-phosphotransferase (rxn06197_c), EC 2.7.13.1
   ATP + Protein histidine <=> ADP + H+ + Protein N-pros-phosphohistidine  (cytosol)
   Genes: 1256197_._3_._peg_._2256 or 1256197_._3_._peg_._50

217. isotetradecanoyl-lipoteichoic acid synthesis (n=24), linked, glucose substituted (rxn10303_c), EC 2.4.1.52
   24 UDP-glucose + Isotetradecanoyllipoteichoic acid (n=24), linked, unsubstituted <=> 24 UDP + Isotetradecanoyllipoteichoic acid (n=24), linked, glucose substituted  (cytosol)
   Genes: 1256197_._3_._peg_._2754 or 1256197_._3_._peg_._609

218. rxn06750 (rxn06750_c), EC 2.4.99.8
   CMP-N-acetylneuraminate + GM2 <=> CMP + H+ + GD2  (cytosol)
   Genes: 1256197_._3_._peg_._2038

219. PPTT (rxn03892_c), EC 2.5.1.-, 2.5.1.33
   Isopentenyldiphosphate + pendp => PPi + H+ + all-trans-Hexaprenyl diphosphate  (cytosol)
   Genes: (1256197_._3_._peg_._1195 or 1256197_._3_._peg_._49) or 1256197_._3_._peg_._1194

220. trans-hexaprenyltranstransferase (rxn03891_c), EC 2.5.1.-, 2.5.1.30
   Isopentenyldiphosphate + all-trans-Hexaprenyl diphosphate => PPi + H+ + all-trans-Heptaprenyl diphosphate  (cytosol)
   Genes: (1256197_._3_._peg_._1195 or 1256197_._3_._peg_._49) and 1256197_._3_._peg_._1194

221. rxn12008 (rxn12008_c), EC 2.5.1.-
   Isopentenyldiphosphate + all-trans-Heptaprenyl diphosphate => PPi + H+ + Farnesylfarnesylgeraniol  (cytosol)

222. [Protein]-L-serine epimerase (rxn06870_c), EC 5.1.1.16
   Protein serine <=> [Protein]-D-serine  (cytosol)
   Genes: 1256197_._3_._peg_._926

223. CMP-N-acetylneuraminate:alpha-N-acetylneuraminyl-2,3-beta-D-galactoside alpha-2,8-N-acetylneuraminyltransferase (rxn06728_c), EC 2.4.99.8
   CMP-N-acetylneuraminate + alpha-N-Acetylneuraminyl-2,3-beta-D-galactosyl-R <=> CMP + H+ + alpha-N-Acetylneuraminyl-2,8-alpha-N-acetylneuraminyl-2,3-beta-D- galactosyl-R  (cytosol)
   Genes: 1256197_._3_._peg_._2038

224. S-Methyl-3-phospho-1-thio-D-glycerate phosphohydrolase (rxn03002_c), EC 3.1.3.14
   H2O + S-Methyl-3-phospho-1-thio-D-glycerate <=> Phosphate + H+ + S-Methyl-1-thio-D-glycerate  (cytosol)
   Genes: 1256197_._3_._peg_._384

225. isohexadecanoyl-lipoteichoic acid synthesis (n=24), linked, glucose substituted (rxn10306_c), EC 2.4.1.52
   24 UDP-glucose + Isohexadecanoyllipoteichoic acid (n=24), linked, unsubstituted <=> 24 UDP + Isohexadecanoyllipoteichoic acid (n=24), linked, glucose substituted  (cytosol)
   Genes: 1256197_._3_._peg_._2754 or 1256197_._3_._peg_._609

226. Lysolecithin 2,3-acylmutase (rxn02391_c), EC 5.4.1.1
   3-Lysolecithin <=> 2-Lysolecithin  (cytosol)
   Genes: 1256197_._3_._peg_._1682

227. Dihydrolipoamide:NAD+ oxidoreductase (rxn01241_c), EC 1.8.1.4
   NAD + Dihydrolipoamide <=> NADH + H+ + Lipoamide  (cytosol)
   Genes: (1256197_._3_._peg_._1881 or 1256197_._3_._peg_._1882) or 1256197_._3_._peg_._1669

228. 2-oxoglutarate:[dihydrolipoyllysine-residue succinyltransferase]-lipoyllysine 2-oxidoreductase (decarboxylating, acceptor-succinylating) (rxn01243_c), EC 1.2.4.2
   2-Oxoglutarate + H+ + Lipoamide <=> CO2 + S-Succinyldihydrolipoamide  (cytosol)
   Genes: 1256197_._3_._peg_._2549

229. diacylglycerol kinase (n-C12:0) (rxn08294_c), EC 2.7.1.107
   ATP + 1,2-Diacyl-sn-glycerol didodecanoyl <=> ADP + 1,2-didodecanoyl-sn-glycerol 3-phosphate  (cytosol)
   Genes: 1256197_._3_._peg_._2857

230. CDP-diacylglycerol synthetase (n-C12:0) (rxn08306_c), EC 2.7.7.41
   CTP + 1,2-didodecanoyl-sn-glycerol 3-phosphate <=> PPi + H+ + CDP-1,2-didodecanoylglycerol  (cytosol)
   Genes: 1256197_._3_._peg_._1916

231. 6-phospho-beta-D-glucosyl-(1->4)-D-glucose 6-phosphoglucohydrolase (rxn00608_c), EC 3.2.1.86
   H2O + cellobiose 6-phoshate => D-Glucose + D-glucose-6-phosphate  (cytosol)
   Genes: (1256197_._3_._peg_._109 or 1256197_._3_._peg_._1229 or 1256197_._3_._peg_._1527 or 1256197_._3_._peg_._1733 or 1256197_._3_._peg_._2787) or (1256197_._3_._peg_._109 or 1256197_._3_._peg_._1229 or 1256197_._3_._peg_._1527 or 1256197_._3_._peg_._1733 or 1256197_._3_._peg_._2787)

232. Undecaprenyl-diphospho-N-acetylmuramoyl-(N-acetylglucosamine)- (rxn03409_c), EC 6.3.1.2
   ATP + NH3 + Undecaprenyl-diphospho-N-acetylmuramoyl--N-acetylglucosamine-L-ala-D-glu-meso-2-6-diaminopimeloyl-D-ala-D-ala => ADP + Phosphate + H+ + Undecaprenyl-diphospho-N-acetylmuramoyl-(N-acetylglucosamine)-L-alanyl-D-glutaminyl-meso-2,6-diaminopimeloyl-D-alanyl-D-alanine  (cytosol)
   Genes: 1256197_._3_._peg_._477

233. rxn03931 (rxn03931_c), EC 3.7.1.-
   H2O + DKDI => H+ + DKH  (cytosol)
   Genes: 1256197_._3_._peg_._2195

234. ATP:5-dehydro-2-deoxy-D-gluconate 6-phosphotransferase (rxn03932_c)
   ATP + DKH <=> ADP + H+ + DKHP  (cytosol)
   Genes: 1256197_._3_._peg_._2196 and 1256197_._3_._peg_._2197

235. adenylate kinase (Inorganic triphosphate) (rxn10052_c)
   AMP + Triphosphate <=> ADP + PPi  (cytosol)
   Genes: 1256197_._3_._peg_._565

236. rxn04133 (rxn04133_c)
   H2O + 5-Hydroxyisourate => CO2 + H+ + Allantoin  (cytosol)

237. 8-methyl-nonanoyl-ACP:malonyl-[acyl-carrier-protein] C-acyltransferase (decarboxylating) (rxn05421_c), EC 2.3.1.0
   Malonyl-acyl-carrierprotein- + 8-methyl-nonanoyl-ACP => CO2 + ACP + 10-methyl-3-oxo-undecanoyl-ACP  (cytosol)
   Genes: (1256197_._3_._peg_._1823 or 1256197_._3_._peg_._1824) and 1256197_._3_._peg_._1815

238. hydrogen peroxide reductase (thioredoxin) (rxn09296_c), EC 1.11.1.-
   H2O2 + trdrd => 2 H2O + trdox  (cytosol)
   Genes: Thioredoxin or Thioredoxin

239. Cystathionine L-homocysteine-lyase (deaminating) (rxn00950_c), EC 4.4.1.8
   H2O + Cystathionine => NH3 + Pyruvate + Homocysteine  (cytosol)
   Genes: 1256197_._3_._peg_._142

240. isotetradecanoyl-Diacylglycerol kinase (rxn10255_c), EC 2.7.1.107
   ATP + 1,2-Diisotetradecanoyl-sn-glycerol <=> ADP + 1,2-diisotetradecanoyl-sn-glycerol 3-phosphate  (cytosol)
   Genes: 1256197_._3_._peg_._2857

241. isotetradecanoyl-phosphatidate cytidylyltransferase (rxn10222_c), EC 2.7.7.41
   CTP + 1,2-diisotetradecanoyl-sn-glycerol 3-phosphate <=> PPi + H+ + CDP-1,2-diisotetradecanoylglycerol  (cytosol)
   Genes: 1256197_._3_._peg_._1916

242. S-Alkyl-L-cysteine S-oxide alkyl-sulfenate-lyase (rxn06517_c), EC 4.4.1.4
   S-Alkyl-L-cysteine S-oxide <=> Dehydroalanine + Alkyl sulfenate  (cytosol)
   Genes: 1256197_._3_._peg_._142

243. diacylglycerol kinase (n-C14:0) (rxn08295_c), EC 2.7.1.107
   ATP + 1,2-Diacyl-sn-glycerol ditetradecanoyl <=> ADP + 1,2-ditetradecanoyl-sn-glycerol 3-phosphate  (cytosol)
   Genes: 1256197_._3_._peg_._2857

244. CDP-diacylglycerol synthetase (n-C14:0) (rxn08307_c), EC 2.7.7.41
   CTP + 1,2-ditetradecanoyl-sn-glycerol 3-phosphate <=> PPi + H+ + CDP-1,2-ditetradecanoylglycerol  (cytosol)
   Genes: 1256197_._3_._peg_._1916

245. 2-dehydropantoate formaldehyde-lyase (3-methyl-2-oxobutanoate-forming) (rxn00905_c), EC 2.1.2.11, 4.1.2.12
   2-Dehydropantoate <=> Formaldehyde + 3-Methyl-2-oxobutanoate  (cytosol)
   Genes: 1256197_._3_._peg_._530

246. formaldehyde:NAD+ oxidoreductase (mycothiol-formylating) (rxn03618_c), EC 1.2.1.-, 1.2.1.66
   NAD + Formaldehyde + Mycothiol <=> NADH + H+ + S-Formylmycothiol  (cytosol)
   Genes: 1256197_._3_._peg_._3045

247. 10-methyl-undecanoyl-ACP:malonyl-[acyl-carrier-protein] C-acyltransferase (decarboxylating) (rxn05425_c), EC 2.3.1.0
   Malonyl-acyl-carrierprotein- + 10-methyl-undecanoyl-ACP => CO2 + ACP + 12-methyl-3-oxo-tridecanoyl-ACP  (cytosol)
   Genes: (1256197_._3_._peg_._1823 or 1256197_._3_._peg_._1824) and 1256197_._3_._peg_._1815

248. diacylglycerol kinase (n-C16:1) (rxn08298_c), EC 2.7.1.107
   ATP + 1,2-Diacyl-sn-glycerol dihexadec-9-enoyl <=> ADP + 1,2-dihexadec-9-enoyl-sn-glycerol 3-phosphate  (cytosol)
   Genes: 1256197_._3_._peg_._2857

249. CDP-diacylglycerol synthetase (n-C16:1) (rxn08310_c), EC 2.7.7.41
   CTP + 1,2-dihexadec-9-enoyl-sn-glycerol 3-phosphate <=> PPi + H+ + CDP-1,2-dihexadec-9-enoylglycerol  (cytosol)
   Genes: 1256197_._3_._peg_._1916

250. 2-octaprenylphenol hydroxylase (rxn12225_c)
   O2 + 2 2-Octaprenylphenol => 2 2-Octaprenyl-6-hydroxyphenol  (cytosol)

251. anteisoheptadecanoyl-UDP-glucosyltransferase (monoglucosyl) (rxn10284_c)
   UDP-glucose + 1,2-Dianteisoheptadecanoyl-sn-glycerol => UDP + Monoglucosyl-1,2 dianteisoheptadecanoylglycerol  (cytosol)

252. anteisoheptadecanoyl-UDP-glucosyltransferase (diglucosyl) (rxn10275_c)
   UDP-glucose + Monoglucosyl-1,2 dianteisoheptadecanoylglycerol => UDP + Diglucosyl-1,2 dianteisoheptadecanoylglycerol  (cytosol)

253. anteisoheptadecanoyl-lipoteichoic acid synthesis (n=24), linked, unsubstituted (rxn10293_c), EC 2.7.8.12
   24 CDPglycerol + Diglucosyl-1,2 dianteisoheptadecanoylglycerol => 24 CMP + 24 H+ + Anteisoheptadecanoyllipoteichoic acid (n=24), linked, unsubstituted  (cytosol)

254. anteisoheptadecanoyl-lipoteichoic acid synthesis (n=24), linked, glucose substituted (rxn10302_c), EC 2.4.1.52
   24 UDP-glucose + Anteisoheptadecanoyllipoteichoic acid (n=24), linked, unsubstituted <=> 24 UDP + Anteisoheptadecanoyllipoteichoic acid (n=24), linked, glucose substituted  (cytosol)
   Genes: 1256197_._3_._peg_._2754 or 1256197_._3_._peg_._609

255. anteisoheptadecanoyl-lipoteichoic acid synthesis (n=24), unlinked, D-alanine substituted (rxn10320_c)
   24 ATP + 24 D-Alanine + Anteisoheptadecanoyllipoteichoic acid (n=24), linked, unsubstituted => 24 PPi + 24 AMP + 48 H+ + Anteisoheptadecanoyllipoteichoic acid (n=24), linked, D-alanine substituted  (cytosol)
   Genes: 1256197_._3_._peg_._1062

256. anteisoheptadecanoyl-lipoteichoic acid synthesis (n=24), linked, N-acetylglucosamine substituted (rxn10311_c), EC 2.7.8.-
   24 UDP-N-acetylglucosamine + Anteisoheptadecanoyllipoteichoic acid (n=24), linked, unsubstituted => 24 UDP + Anteisoheptadecanoyllipoteichoic acid (n=24), linked, N-acetyl-D-glucosamine  (cytosol)

257. stearoyl-UDP-glucosyltransferase (monoglucosyl) (rxn10282_c)
   UDP-glucose + 1,2-Diacyl-sn-glycerol dioctadecanoyl => UDP + Monoglucosyl-1,2 distearoylglycerol  (cytosol)

258. stearoyl-UDP-glucosyltransferase (diglucosyl) (rxn10273_c)
   UDP-glucose + Monoglucosyl-1,2 distearoylglycerol => UDP + Diglucosyl-1,2 distearoylglycerol  (cytosol)

259. stearoyl-lipoteichoic acid synthesis (n=24), linked, unsubstituted (rxn10291_c), EC 2.7.8.12
   24 CDPglycerol + Diglucosyl-1,2 distearoylglycerol => 24 CMP + 24 H+ + Stearoyllipoteichoic acid (n=24), linked, unsubstituted  (cytosol)

260. stearoyl-lipoteichoic acid synthesis (n=24), linked, glucose substituted (rxn10300_c), EC 2.4.1.52
   24 UDP-glucose + Stearoyllipoteichoic acid (n=24), linked, unsubstituted <=> 24 UDP + Stearoyllipoteichoic acid (n=24), linked, glucose substituted  (cytosol)
   Genes: 1256197_._3_._peg_._2754 or 1256197_._3_._peg_._609

261. stearoyl-lipoteichoic acid synthesis (n=24), unlinked, D-alanine substituted (rxn10318_c)
   24 ATP + 24 D-Alanine + Stearoyllipoteichoic acid (n=24), linked, unsubstituted => 24 PPi + 24 AMP + 48 H+ + Stearoyllipoteichoic acid (n=24), linked, D-alanine substituted  (cytosol)
   Genes: 1256197_._3_._peg_._1062

262. stearoyl-lipoteichoic acid synthesis (n=24), linked, N-acetylglucosamine substituted (rxn10309_c), EC 2.7.8.-
   24 UDP-N-acetylglucosamine + Stearoyllipoteichoic acid (n=24), linked, unsubstituted => 24 UDP + Stearoyllipoteichoic acid (n=24), linked, N-acetyl-D-glucosamine  (cytosol)

263. Lysophospholipase L1 (2-acylglycerophosphoglycerol, n-C18:0) (periplasm) (rxn08815_c), EC 3.1.1.5
   H+ + ocdca + Glycerophosphoglycerol => H2O + 1-Acyl-sn-glycero-3-phosphoglycerol octadecanoyl  (cytosol)

264. Phospholipase A2 (phosphatidylglycerol, n-C18:0) (periplasm) (rxn09163_c), EC 3.1.1.4
   H+ + ocdca + 1-Acyl-sn-glycero-3-phosphoglycerol octadecanoyl => H2O + Phosphatidylglycerol dioctadecanoyl  (cytosol)

265. stearoyl-cardiolipin synthase (rxn10336_c)
   2 Phosphatidylglycerol dioctadecanoyl => Glycerol + Stearoylcardiolipin (B. subtilis)  (cytosol)

266. Adenosine 3',5'-bisphosphate 3'-phosphohydrolase (rxn00137_c), EC 3.1.3.7
   H2O + Adenosine 3-5-bisphosphate => Phosphate + AMP  (cytosol)

267. 2-octaprenyl-6-methoxyphenol hydroxylase (rxn12224_c)
   O2 + 2-Octaprenyl-6-methoxyphenol => H2O + 2-Octaprenyl-6-methoxy-1,4-benzoquinone  (cytosol)

268. Lysophospholipase L2 (2-acylglycerophosphoethanolamine, n-C18:0) (rxn08843_c), EC 3.1.1.5
   H+ + Glycerophosphoethanolamine + ocdca => H2O + 2-Acyl-sn-glycero-3-phosphoethanolamine (n-C18:0)  (cytosol)

269. Phospholipase A1 (phosphatidylethanolamine, n-C18:0) (periplasm) (rxn09135_c), EC 3.1.1.32
   H+ + ocdca + 2-Acyl-sn-glycero-3-phosphoethanolamine (n-C18:0) => H2O + phosphatidylethanolamine dioctadecanoyl  (cytosol)

270. TECA4S (rxn10197_c)
   H2O + 30 UDP-glucose + 30 UDP-N-acetyl-D-galactosamine => 30 UDP + 30 H+ + 30 UMP + tcam  (cytosol)

271. CDP-glycerol:poly(glycerophosphate) glycerophosphotransferase (rxn10192_c), EC 2.7.8.12
   45 CDPglycerol + N-Acetyl-beta-D-mannosaminyl-1,4-N-acetyl-D- glucosaminyldiphosphoundecaprenol => 45 CMP + 45 H+ + Prenol-45n teichoic acid  (cytosol)

272. Poly(glycerol-phosphate) alpha-glucosyltransferase (rxn10193_c), EC 2.4.1.52
   45 UDP-glucose + Prenol-45n teichoic acid <=> 45 UDP + Prenol-45n teichoic acid-glucose substituted  (cytosol)
   Genes: 1256197_._3_._peg_._2754 or 1256197_._3_._peg_._609

273. D-alanine-poly(phosphoribitol) ligase (rxn10191_c), EC 6.1.1.13
   45 ATP + 45 D-Alanine + Prenol-45n teichoic acid => 45 PPi + 45 AMP + 90 H+ + Prenol-45n teichoic acid-alanine substituted  (cytosol)
   Genes: 1256197_._3_._peg_._1062 and 1256197_._3_._peg_._1064 and 1256197_._3_._peg_._1065

274. isoheptadecanoyl-UDP-glucosyltransferase (monoglucosyl) (rxn10283_c)
   UDP-glucose + 1,2-Diisoheptadecanoyl-sn-glycerol => UDP + Monoglucosyl-1,2 diisoheptadecanoylglycerol  (cytosol)

275. isoheptadecanoyl-UDP-glucosyltransferase (diglucosyl) (rxn10274_c)
   UDP-glucose + Monoglucosyl-1,2 diisoheptadecanoylglycerol => UDP + Diglucosyl-1,2 diisoheptadecanoylglycerol  (cytosol)

276. isoheptadecanoyl-lipoteichoic acid synthesis (n=24), linked, unsubstituted (rxn10292_c), EC 2.7.8.12
   24 CDPglycerol + Diglucosyl-1,2 diisoheptadecanoylglycerol => 24 CMP + 24 H+ + Isoheptadecanoyllipoteichoic acid (n=24), linked, unsubstituted  (cytosol)

277. isoheptadecanoyl-lipoteichoic acid synthesis (n=24), linked, glucose substituted (rxn10301_c), EC 2.4.1.52
   24 UDP-glucose + Isoheptadecanoyllipoteichoic acid (n=24), linked, unsubstituted <=> 24 UDP + Isoheptadecanoyllipoteichoic acid (n=24), linked, glucose substituted  (cytosol)
   Genes: 1256197_._3_._peg_._2754 or 1256197_._3_._peg_._609

278. isoheptadecanoyl-lipoteichoic acid synthesis (n=24), unlinked, D-alanine substituted (rxn10319_c)
   24 ATP + 24 D-Alanine + Isoheptadecanoyllipoteichoic acid (n=24), linked, unsubstituted => 24 PPi + 24 AMP + 48 H+ + Isoheptadecanoyllipoteichoic acid (n=24), linked, D-alanine substituted  (cytosol)
   Genes: 1256197_._3_._peg_._1062

279. isoheptadecanoyl-lipoteichoic acid synthesis (n=24), linked, N-acetylglucosamine substituted (rxn10310_c), EC 2.7.8.-
   24 UDP-N-acetylglucosamine + Isoheptadecanoyllipoteichoic acid (n=24), linked, unsubstituted => 24 UDP + Isoheptadecanoyllipoteichoic acid (n=24), linked, N-acetyl-D-glucosamine  (cytosol)

280. Methyltransferase (rxn11944_c), EC 2.1.1.-
   S-Adenosyl-L-methionine + Tetrahydropteroyltri-L-glutamate => S-Adenosyl-homocysteine + H+ + 5-Methyltetrahydropteroyltri-L-glutamate  (cytosol)
   Genes: 1256197_._3_._peg_._2775

281. S-adenosylmethione:2-demthylmenaquinone methyltransferase (menaquinone 7) (rxn13661_c)
   S-Adenosyl-homocysteine + H+ + Menaquinone 7 => S-Adenosyl-L-methionine + 2dmmq7  (cytosol)

282. 1,4-dihydroxy-2-naphthoate octaprenyltransferase (rxn05267_c)
   NADH + CO2 + PPi + H+ + 2dmmq7 => NAD + 1-4-Dihydroxy-2-naphthoate + all-trans-Heptaprenyl diphosphate  (cytosol)

283. biotin-carboxyl-carrier-protein:carbon-dioxide ligase (ADP-forming) (rxn06672_c), EC 6.3.4.14
   ATP + H2CO3 + Holo-[carboxylase] <=> ADP + Phosphate + H+ + Carboxybiotin-carboxyl-carrier protein  (cytosol)
   Genes: 1256197_._3_._peg_._1812 and 1256197_._3_._peg_._1814

284. Acetyl-CoA:carbon-dioxide ligase (ADP-forming) (rxn06673_c), EC 6.4.1.2
   Acetyl-CoA + Carboxybiotin-carboxyl-carrier protein => Malonyl-CoA + Holo-[carboxylase]  (cytosol)
   Genes: (1256197_._3_._peg_._1809 or 1256197_._3_._peg_._1810) and 1256197_._3_._peg_._1811

285. glycogen synthase (ADPGlc) (rxn08615_c), EC 2.4.1.21
   ADPglucose + glycogen(n-1) <=> ADP + Glycogen  (cytosol)
   Genes: 1256197_._3_._peg_._2145

286. 1,4-alpha-glucan-branching enzyme (rxn05740_c)
   Phosphate + Glycogen <=> Glucose-1-phosphate + glycogen(n-1)  (cytosol)
   Genes: 1256197_._3_._peg_._1722